156976.3 (emmamglass/ProbioticsAndWomensHealth): Glycolysis / Gluconeogenesis
Organism: Corynebacterium riegelii
27 reactions and 35 genes.
The model file names no subsystems; reactions are grouped by the subsystem or pathway that their identifiers have in BiGG, VMH, KEGG or MetaCyc, so a group may be only a fragment of its pathway.
The model names genes by KEGG entries, such as cgv:CGLAU_06710. These are probably homologs, not this organism's own genes.

1. 3-PGK, EC 2.7.2.3
   3-Phosphoglycerate + ATP ⇌ 1,3-Bisphospho-D-glycerate + ADP  (cytosol)
   Genes: cgv:CGLAU_06710 or dsd:GD606_04755

2. 3-phosphoglyceraldehyde dehydrogenase, EC 1.2.1.12, 1.2.1.59
   Glyceraldehyde3-phosphate + NAD + Phosphate ⇌ NADH + H+ + 1,3-Bisphospho-D-glycerate  (cytosol)
   Genes: cgv:CGLAU_06715 or cgv:CGLAU_03990

3. Enzyme N6-(Dihydrolipoyl)Lysine:Nad+ Oxidoreductase; Dihydrolipoyl Dehydrogenase, EC 1.8.1.4
   Dihydrolipoamide-E + NAD ⇌ Enzyme N6-(lipoyl)lysine + NADH + H+  (cytosol)
   Genes: lil:LA_2115 or cii:CIMIT_01195 or ehr:EHR_12850 or kos:KORDIASMS9_03088 or cthm:CFE_2278

4. Glucokinase, EC 2.7.1.1, 2.7.1.2
   ATP + beta-D-Glucose ⇌ ADP + H+ + beta-D-Glucose 6-phosphate  (cytosol)
   Genes: cgv:CGLAU_08490 or ntr:B0W44_08980

5. Glucose-6-Phosphate Isomerase, EC 5.1.3.15, 5.3.1.9
   D-glucose-6-phosphate ⇌ beta-D-Glucose 6-phosphate  (cytosol)
   Genes: cii:CIMIT_09160 or cgv:CGLAU_03665

6. Glucose-6-Phosphate Isomerase, EC 5.3.1.9
   beta-D-Glucose 6-phosphate ⇌ D-fructose-6-phosphate  (cytosol)
   Genes: cgv:CGLAU_03665

7. Alpha-D-Glucose-1-Phosphate Phosphohydrolase, EC 3.1.3.10
   H2O + Glucose-1-phosphate → Phosphate + ALPHA-D-GLUCOSE  (cytosol)
   Genes: ngv:CDO52_24030

8. ATP:alpha-D-glucose 6-phosphotransferase, EC 2.7.1.1, 2.7.1.2
   ATP + ALPHA-D-GLUCOSE ⇌ 6-O-phosphonato-alpha-D-glucopyranose + ADP + H+  (cytosol)
   Genes: cgv:CGLAU_08490 or ntr:B0W44_08980

9. RXN-6182, EC 5.3.1.9
   6-O-phosphonato-alpha-D-glucopyranose ⇌ 6-O-phosphonato-beta-D-fructofuranose  (cytosol)
   Genes: cgv:CGLAU_03665

10. 6-phosphofructokinase, EC 2.7.1.11
   ATP + 6-O-phosphonato-beta-D-fructofuranose ⇌ ADP + H+ + 1,6-di-O-phosphonato-beta-D-fructofuranose  (cytosol)
   Genes: cgv:CGLAU_05535

11. D-fructose 1,6-diphosphatase, EC 3.1.3.11
   H2O + 1,6-di-O-phosphonato-beta-D-fructofuranose ⇌ Phosphate + 6-O-phosphonato-beta-D-fructofuranose  (cytosol)
   Genes: cgv:CGLAU_04420

12. 1,6-Diphosphofructose aldolase, EC 4.1.2.13
   1,6-di-O-phosphonato-beta-D-fructofuranose ⇌ Glycerone-phosphate + Glyceraldehyde3-phosphate  (cytosol)
   Genes: cgv:CGLAU_11075

13. Triosephosphate Isomerase, EC 5.3.1.1
   Glyceraldehyde3-phosphate ⇌ Glycerone-phosphate  (cytosol)
   Genes: cgv:CGLAU_06705 or pdl:Pyrde_0049

14. Phosphoglucomutase, EC 5.4.2.2, 5.4.2.5
   Glucose-1-phosphate ⇌ D-glucose-6-phosphate  (cytosol)
   Genes: salx:SALLE_v1c03860 or cii:CIMIT_09770

15. (S)-Lactate:NAD+ oxidoreductase, EC 1.1.1.27
   NAD + L-Lactate ⇌ NADH + Pyruvate + H+  (cytosol)
   Genes: cgv:CGLAU_05050

16. pyruvate dehydrogenase E1 component alpha subunit, EC 1.2.4.1, 2.2.1.6, 4.1.1.1
   Pyruvate + TPP + H+ → 2-Hydroxyethyl-ThPP + CO2  (cytosol)
   Genes: cgv:CGLAU_08915 or cgv:CGLAU_05635 or cgv:CGLAU_05640

17. 2-(alpha-Hydroxyethyl)thiamine diphosphate:lipoamide, EC 1.2.4.1
   Lipoamide + 2-Hydroxyethyl-ThPP ⇌ TPP + S-Acetyldihydrolipoamide  (cytosol)
   Genes: cgv:CGLAU_08915

18. ATP:pyruvate 2-O-phosphotransferase, EC 2.7.1.40
   ADP + Phosphoenolpyruvate + H+ ⇌ ATP + Pyruvate  (cytosol)
   Genes: cgv:CGLAU_08130

19. 2-Phospho-D-glycerate 2,3-phosphomutase, EC 5.4.2.1, 5.4.2.11, 5.4.2.12
   3-Phosphoglycerate ⇌ 2-Phospho-D-glycerate  (cytosol)
   Genes: cgv:CGLAU_01285 or dpd:Deipe_0815

20. 14-3-2-protein, EC 4.2.1.11
   2-Phospho-D-glycerate ⇌ H2O + Phosphoenolpyruvate  (cytosol)
   Genes: cgv:CGLAU_09260

21. Gtp:Oxaloacetate Carboxy-Lyase (Adding Gtp;Phosphoenolpyruvate-Forming), EC 4.1.1.32
   Oxaloacetate + GTP ⇌ CO2 + GDP + Phosphoenolpyruvate  (cytosol)
   Genes: cgv:CGLAU_11395

22. Itp:Oxaloacetate Carboxy-Lyase (Adding Itp; Phosphoenolpyruvate-Forming), EC 4.1.1.32
   Oxaloacetate + ITP → CO2 + Phosphoenolpyruvate + IDP  (cytosol)
   Genes: cgv:CGLAU_11395

23. ALCOHOL-DEHYDROG-RXN, EC 1.1.1.1, 1.1.1.71
   Ethanol + NAD ⇌ NADH + H+ + Acetaldehyde  (cytosol)
   Genes: bww:bwei_1429

24. Aldehyde Dehydrogenase, Putative / Antiquitin, Putative, EC 1.2.1.3, 1.2.1.4, 1.2.1.5
   NADP + Acetaldehyde + H2O ⇌ NADPH + Acetate + 2 H+  (cytosol)
   Genes: cuv:CUREI_10145

25. Aldehyde Dehydrogenase, Putative (Aldh), EC 1.2.1.3, 1.2.1.5
   H2O + NAD + Acetaldehyde ⇌ NADH + Acetate + 2 H+  (cytosol)
   Genes: ccg:CCASEI_04100

26. Acetyl-Coa Synthetase, EC 6.2.1.1
   ATP + CoA + Acetate → PPi + AMP + Acetyl-CoA + H+  (cytosol)
   Genes: car:cauri_0872

27. Acetate--Coa Ligase (Adp-Forming), EC 6.2.1.13
   ATP + CoA + Acetate ⇌ ADP + Phosphate + Acetyl-CoA  (cytosol)
   Genes: tpie:A7C91_07630

Genes: cii:CIMIT_09160, cgv:CGLAU_03665, cuv:CUREI_10145, cgv:CGLAU_06710, dsd:GD606_04755, lil:LA_2115, cii:CIMIT_01195, ehr:EHR_12850, kos:KORDIASMS9_03088, cthm:CFE_2278, cgv:CGLAU_05535, cgv:CGLAU_06715, cgv:CGLAU_03990, cgv:CGLAU_08490, ntr:B0W44_08980, ccg:CCASEI_04100, ngv:CDO52_24030, cgv:CGLAU_08915, cgv:CGLAU_05635, cgv:CGLAU_05640, cgv:CGLAU_04420, salx:SALLE_v1c03860, cii:CIMIT_09770, cgv:CGLAU_09260, cgv:CGLAU_05050, cgv:CGLAU_11075, cgv:CGLAU_01285, dpd:Deipe_0815, cgv:CGLAU_06705, pdl:Pyrde_0049, cgv:CGLAU_11395, car:cauri_0872, tpie:A7C91_07630, bww:bwei_1429, cgv:CGLAU_08130